A KEGG organism pathway
Organism: Vibrio crassostreae (Prokaryotes > Bacteria > other Gammaproteobacteria > Vibrio)
Derived from the reference map by orthology, which does not show that the pathway is active here.

[Reaction sequence 1]
1) Sulfate => Adenylyl sulfate. ATP + Sulfate <=> Diphosphate + Adenylyl sulfate (R00529, EC 2.7.7.4). Catalysed by sulfate adenylyltransferase subunit 1: cysN (IS519_12185); sulfate adenylyltransferase subunit 2: cysD (IS519_12180).
2) Adenylyl sulfate => 3'-Phosphoadenylyl sulfate. ATP + Adenylyl sulfate <=> ADP + 3'-Phosphoadenylyl sulfate (R00509, EC 2.7.1.25). Catalysed by adenylylsulfate kinase: cysC (IS519_12195).
3) 3'-Phosphoadenylyl sulfate => Sulfite. Thioredoxin + 3'-Phosphoadenylyl sulfate <=> Thioredoxin disulfide + Sulfite + Adenosine 3',5'-bisphosphate (R02021, EC 1.8.4.8). Catalysed by phosphoadenosine phosphosulfate reductase: IS519_08810.
4) Sulfite => Hydrogen sulfide. Hydrogen sulfide + 3 NADP+ + 3 H2O <=> Sulfite + 3 NADPH + 3 H+ (R00858, EC 1.8.1.2). Catalysed by sulfite reductase (NADPH) flavoprotein alpha-component: IS519_08820; sulfite reductase (NADPH) hemoprotein beta-component: cysI (IS519_08815).

[Further reactions]
* Thiosulfate => Tetrathionate. 2 Thiosulfate + 2 Ferricytochrome c <=> Tetrathionate + 2 Ferrocytochrome c (R00029, EC 1.8.2.2). Catalysed by thiosulfate dehydrogenase: IS519_18410.
* Hydrogen sulfide => L-Cysteine. O-Acetyl-L-serine + Hydrogen sulfide <=> L-Cysteine + Acetate (R00897, EC 2.5.1.47). Catalysed by cysteine synthase: IS519_05600, cysK (IS519_14795), IS519_19455.
* Links Tetrathionate and Thiosulfate. Tetrathionate + 2 e- <=> 2 Thiosulfate (R10150). Catalysed by tetrathionate reductase subunit A: ttrA (IS519_18420); tetrathionate reductase subunit B: IS519_18430; tetrathionate reductase subunit C: nrfD (IS519_18425).

Name of this pathway: Sulfur cycle - Vibrio crassostreae
KEGG pathway vcra01320
Class: Pathway map

[Modules complete in this genome]
* Cysteine biosynthesis, serine => cysteine (M00021)
* Assimilatory sulfate reduction, sulfate => H2S (M00176)
